One subsystem of phaeogem Phytophthora infestans, a genome-scale metabolic model of Phytophthora infestans: 8 reactions and 26 genes.

1. ATP:citrate oxaloacetate-lyase ((pro-3S)-CH2COO- ->acetyl-CoA)
   citrate + CoA + ATP → oxaloacetate + acetyl-CoA + phosphate + ADP  (cytosol)
   Genes: PITG_18720T0

2. pyruvate oxidoreductase
   pyruvate + CoA + 2 an oxidized ferredoxin [iron-sulfur] cluster ⇌ acetyl-CoA + CO2 + 2 a reduced ferredoxin [iron-sulfur] cluster + H+  (cytosol)
   Genes: PITG_20073T0 and PITG_19263T0

3. (S)-malate:NAD+ oxidoreductase
   (S)-malate + NAD+ ⇌ oxaloacetate + NADH + H+  (cytosol)
   Genes: (PITG_21153T0 and PITG_13614T0) or (PITG_15476T0) or (PITG_03916T0) or (PITG_11088T0) or (PITG_13614T0)

4. (S)-Malate hydro-lyase
   (S)-malate ⇌ fumarate + H2O  (cytosol)
   Genes: (PITG_00117T0) or (PITG_06604T0)

5. FRD
   a menaquinol + fumarate ⇌ a menaquinone + succinate  (cytosol)
   Genes: (PITG_10951T0 and PITG_17237T0) or (PITG_18354T0) or (PITG_12905T0) or (PITG_11138T0) or (PITG_16480T0) or (PITG_08330T0) or (PITG_19550T0) or (PITG_19547T0)

6. Succinate:CoA ligase (ADP-forming)
   succinate + CoA + ATP ⇌ phosphate + succinyl-CoA + ADP  (cytosol)
   Genes: (PITG_02026T0) or (PITG_08881T0)

7. IDH (ambiguous)
   D-threo-isocitrate + NADP+ ⇌ 2-oxoglutarate + CO2 + NADPH  (cytosol)
   Genes: (PITG_07056T0) or (PITG_04441T0) or (PITG_23158T0)

8. Pyruvate:carbon-dioxide ligase (ADP-forming)
   pyruvate + hydrogencarbonate + ATP → H+ + oxaloacetate + ADP + phosphate  (cytosol)
   Genes: (PITG_06448T0) or (PITG_06449T0)

Subsystem: reductive TCA cycle I